One subsystem of allOutput (diCenzo-GC/S_meliloti_pSymA_swapping), a genome-scale metabolic model of an organism or community that the file does not name: 6 reactions and 4 genes.
The model file names no subsystems; reactions are grouped by the subsystem or pathway that their identifiers have in BiGG, VMH, KEGG or MetaCyc, so a group may be only a fragment of its pathway.

1. Undecaprenyl-diphosphate phosphohydrolase, EC 3.6.1.27
   H2O + Bactoprenyl diphosphate => H+ + Phosphate + Undecaprenylphosphate  (cytosol)
   Genes: smc00408

2. UDPMurAc(oyl-L-Ala-D-gamma-Glu-L-Lys-D-Ala-D-Ala):undecaprenyl-, EC 2.7.8.13
   UDP-N-acetylmuramoyl-L-alanyl-D-glutamyl-6-carboxy-L-lysyl-D-alanyl- D-alanine + Undecaprenylphosphate <=> UMP + Undecaprenyl-diphospho-N-acetylmuramoyl-L-alanyl-D-glutamyl-meso-2-6-diaminopimeloyl-D-alanyl-D-alanine  (cytosol)
   Genes: smc01863

3. UDPMurAc(oyl-L-Ala-D-gamma-Glu-L-Lys-D-Ala-D-Ala):undecaprenyl-, EC 2.7.8.13
   Undecaprenylphosphate + UDPMurAc(oyl-L-Ala-D-gamma-Glu-L-Lys-D-Ala-D-Ala) <=> UMP + MurAc(oyl-L-Ala-D-gamma-Glu-L-Lys-D-Ala-D-Ala)-diphospho- undecaprenol  (cytosol)
   Genes: smc01863

4. UDP-N-acetylglucosamine-N-acetylmuramyl-(pentapeptide)pyrophosphoryl-undecaprenol N-acetylglucosamine transferase, EC 2.4.1.227
   UDP-N-acetylglucosamine + MurAc(oyl-L-Ala-D-gamma-Glu-L-Lys-D-Ala-D-Ala)-diphospho- undecaprenol <=> UDP + Undecaprenyl-diphospho-N-acetylmuramoyl-(N-acetylglucosamine)-L-alanyl-gamma-D-glutamyl-L-lysyl-D-alanyl-D-alanine  (cytosol)
   Genes: smc01866

5. Undecaprenyl-diphospho-N-acetylmuramoyl-(N-acetylglucosamine)-, EC 6.3.5.-
   ATP + NH3 + Undecaprenyl-diphospho-N-acetylmuramoyl-(N-acetylglucosamine)-L-alanyl-gamma-D-glutamyl-L-lysyl-D-alanyl-D-alanine => H+ + ADP + Phosphate + Undecaprenyl-diphospho-N-acetylmuramoyl-(N-acetylglucosamine)-L-alanyl-D-isoglutaminyl-L-lysyl-D-alanyl-D-alanine  (cytosol)
   Genes: smc00948

6. UDP-N-acetylglucosamine-N-acetylmuramyl-(pentapeptide)pyrophosphoryl-undecaprenol N-acetylglucosamine transferase, EC 2.4.1.227
   UDP-N-acetylglucosamine + Undecaprenyl-diphospho-N-acetylmuramoyl-L-alanyl-D-glutamyl-meso-2-6-diaminopimeloyl-D-alanyl-D-alanine <=> Undecaprenyl-diphospho-N-acetylmuramoyl--N-acetylglucosamine-L-ala-D-glu-meso-2-6-diaminopimeloyl-D-ala-D-ala + UDP  (cytosol)
   Genes: smc01866

Subsystem: Peptidoglycan biosynthesis